90245.4 (emmamglass/PATHGENN): Glutathione metabolism
Organism: Oligella urethralis
11 reactions and 11 genes.
The model file names no subsystems; reactions are grouped by the subsystem or pathway that their identifiers have in BiGG, VMH, KEGG or MetaCyc, so a group may be only a fragment of its pathway.
Gene identifiers with a prefix, such as our:CEQ07_11415, appear to be sequence matches in KEGG and can belong to other species.

- R-S-Glutathione + H2O <=> R-S-Cysteinylglycine + L-Glutamate in the cytosol. (5-Glutamyl)-peptide:amino-acid 5-glutamyltransferase (EC 2.3.2.2), encoded by our:CEQ07_11415.
- H2O + GSH <=> L-Glutamate + Cys-Gly in the cytosol. Glutathione Gamma-Glutamylaminopeptidase (EC 2.3.2.2, 3.4.19.13), encoded by our:CEQ07_11415.
- ATP + L-Glutamate + L-Cysteine => gamma-Glutamylcysteine + ADP + Phosphate + H+ in the cytosol. Gamma-Glutamylcysteine Synthetase (EC 6.3.2.2), encoded by our:CEQ07_00655.
- ATP + Glycine + gamma-Glutamylcysteine => ADP + Phosphate + GSH + H+ in the cytosol. Glutathione Synthase (EC 6.3.2.3), encoded by our:CEQ07_06435.
- L-Amino acid + GSH <=> (5-L-Glutamyl)-L-amino acid + Cys-Gly in the cytosol. Glutathione:L-Amino-Acid 5-Glutamyltransferase (EC 2.3.2.2), encoded by our:CEQ07_11415.
- H2O + Cys-Gly <=> Glycine + L-Cysteine in the cytosol. L-cysteinylglycine dipeptidase (EC 3.4.11.1, 3.4.11.2, 3.4.11.23), encoded by our:CEQ07_08865 or our:CEQ07_03420 or leb:G7066_01435 or tid:Thein_1728.
- H2O + R-S-Cysteinylglycine <=> R-S-Alanine + Glycine in the cytosol. Cytosol Aminopeptidase (EC 3.4.11.1, 3.4.11.2, 3.4.11.23), encoded by our:CEQ07_08865 or our:CEQ07_03420 or leb:G7066_01435 or tid:Thein_1728.
- Oxidized glutathione + NADPH + H+ <=> NADP + 2 GSH in the cytosol. Glutathione Reductase (Nadph) (EC 1.6.4.2, 1.8.1.7), encoded by our:CEQ07_09770.
- 5-Oxoproline + 2 H2O + ATP <=> ADP + Phosphate + L-Glutamate + H+ in the cytosol. 5-OXOPROLINASE-(ATP-HYDROLYSING)-RXN (EC 3.5.2.9), encoded by our:CEQ07_00230.
- Cadaverine + S-Adenosylmethioninamine <=> Aminopropylcadaverine + H+ + 5-Methylthioadenosine in the cytosol. S-adenosylmethioninamine:cadaverine 3-aminopropyltransferase (EC 2.5.1.16), encoded by teq:TEQUI_1436.
- NADP + Isocitrate => NADPH + CO2 + 2-Oxoglutarate in the cytosol. Isocitrate Dehydrogenase (Nadp+) (EC 1.1.1.42), encoded by our:CEQ07_09315.